# Cardiolipin Biosynthesis CL(i-12:0/i-17:0/a-13:0/i-15:0) (SMP0052705, PW053613)

Organism: Homo sapiens
Category: Disease

## Reactions
1. NADH + Dihydroxyacetone phosphate + Hydrogen Ion => NAD + Glycerol 3-phosphate; catalysed by Glycerol-3-phosphate dehydrogenase [NAD(+)], cytoplasmic (GPD1)
2. Isododecanoyl-CoA + Glycerol 3-phosphate => Coenzyme A + LPA(i-12:0/0:0); catalysed by Glycerol-3-phosphate acyltransferase 1, mitochondrial (GPAM)
3. LPA(i-12:0/0:0) + Isoheptadecanoyl-CoA => Coenzyme A + PA(i-12:0/i-17:0); catalysed by 1-acyl-sn-glycerol-3-phosphate acyltransferase epsilon (AGPAT5)
4. Cytidine triphosphate + PA(i-12:0/i-17:0) => CDP-DG(i-12:0/i-17:0) + Pyrophosphate; catalysed by Phosphatidate cytidylyltransferase 2 (CDS2); EC 2.7.7.41
5. CDP-DG(i-12:0/i-17:0) + Glycerol 3-phosphate => Cytidine monophosphate + PGP(i-12:0/i-17:0); catalysed by CDP-diacylglycerol--glycerol-3-phosphate 3-phosphatidyltransferase, mitochondrial (PGS1); EC 2.7.8.5
6. PGP(i-12:0/i-17:0) + Water => PG(i-12:0/i-17:0) + Phosphate; catalysed by Phosphatidylglycerophosphatase and protein-tyrosine phosphatase 1 (PTPMT1)
7. CDP-DG(a-13:0/i-15:0) + PG(i-12:0/i-17:0) => Cytidine monophosphate + CL(i-12:0/i-17:0/a-13:0/i-15:0); catalysed by Cardiolipin synthase (CRLS1)

## Linked pathways
Glycolysis via Dihydroxyacetone phosphate

## Proteins
Phosphatidate cytidylyltransferase 2 (CDS2, O95674); Cardiolipin synthase (CRLS1, Q9UJA2); CDP-diacylglycerol--glycerol-3-phosphate 3-phosphatidyltransferase, mitochondrial (PGS1, Q32NB8); Glycerol-3-phosphate acyltransferase 1, mitochondrial (GPAM, Q9HCL2); Glycerol-3-phosphate dehydrogenase [NAD(+)], cytoplasmic (GPD1, P21695); Phosphatidylglycerophosphatase and protein-tyrosine phosphatase 1 (PTPMT1, Q8WUK0); 1-acyl-sn-glycerol-3-phosphate acyltransferase epsilon (AGPAT5, Q9NUQ2)

## Metabolites
CDP-DG(a-13:0/i-15:0); CDP-DG(i-12:0/i-17:0); CL(i-12:0/i-17:0/a-13:0/i-15:0); Coenzyme A; Cytidine monophosphate; Cytidine triphosphate; Dihydroxyacetone phosphate; Glycerol 3-phosphate; Hydrogen Ion; Isododecanoyl-CoA; Isoheptadecanoyl-CoA; LPA(i-12:0/0:0); NAD; NADH; PA(i-12:0/i-17:0); PG(i-12:0/i-17:0); PGP(i-12:0/i-17:0); Phosphate; Pyrophosphate; Water

## Description
Cardiolipin (CL) is an important component of the inner mitochondrial membrane where it constitutes about 20% of the total lipid composition. It is essential for the optimal function of numerous enzymes that are involved in mitochondrial energy metabolism. (Wikipedia) Cardiolipin biosynthesis occurs mainly in the mitochondria, but there also exists an alternative synthesis route for CDP-diacylglycerol that takes place in the endoplasmic reticulum. This second route may supplement this pathway. All membrane-localized enzymes are coloured dark green in the image. First, dihydroxyacetone phosphate (or glycerone phosphate) from glycolysis is used by the cytosolic enzyme glycerol-3-phosphate dehydrogenase [NAD(+)] to synthesize sn-glycerol 3-phosphate. Second, the mitochondrial outer membrane enzyme glycerol-3-phosphate acyltransferase esterifies an acyl-group to the sn-1 position of sn-glycerol 3-phosphate to form 1-acyl-sn-glycerol 3-phosphate (lysophosphatidic acid or LPA). Third, the enzyme 1-acyl-sn-glycerol-3-phosphate acyltransferase converts LPA into phosphatidic acid (PA or 1,2-diacyl-sn-glycerol 3-phosphate) by esterifying an acyl-group to the sn-2 position of the glycerol backbone. PA is then transferred to the inner mitochondrial membrane to continue cardiolipin synthesis. Fourth, magnesium-dependent phosphatidate cytidylyltransferase catalyzes the conversion of PA into CDP-diacylglycerol. Fifth, CDP-diacylglycerol--glycerol-3-phosphate 3-phosphatidyltransferase synthesizes phosphatidylglycerophosphate (PGP). Sixth, phosphatidylglycerophosphatase and protein-tyrosine phosphatase dephosphorylates PGP to form phosphatidylglycerol (PG). Last, cardiolipin synthase catalyzes the synthesis of cardiolipin by transferring a phosphatidyl group from a second CDP-diacylglycerol to PG. It requires a divalent metal cation cofactor. Newly synthesized cardiolipins undergo remodeling, a process carried out by the enzyme tafazzin. A mutated tafazzin gene disrupts this post-synthetic remodeling and causes Barth syndrome (BTHS), an X-linked human disease (PMID: 16973164). BTHS patients seem to lack acyl specificity and consequently, many potential cardiolipin species can exist (PMID: 16226238).

## References
PMID 16678169, PMID 21173190, PMID 22409430, PMID 18238778, PMID 16460752, PMID 24549054, PMID 7772607, PMID 14702039, PMID 17974005